EC_HMR (SysBioChalmers/EnzymeConstrained_humanModels): Reactions with no subsystem (part 11 of 17)
Organism: Homo sapiens
5179 reactions.

2443. (arm)
   (11Z,14Z,17Z)-eicosatrienoyl-CoA + L-carnitine → pmet_HMR_2733  (cytosol)

2444. (arm)
   13,16,19-docosatrienoyl-CoA + L-carnitine → pmet_HMR_2736  (cytosol)

2445. (arm)
   10,13,16,19-docosatetraenoyl-CoA + L-carnitine → pmet_HMR_2739  (cytosol)

2446. (arm)
   CoA + linoleic-carnitine → pmet_HMR_2742  (cytosol)

2447. (arm)
   CoA + gamma-linolenoylcarnitine → pmet_HMR_2746  (cytosol)

2448. (arm)
   CoA + eicosatrienoylcarnitine → pmet_HMR_2752  (cytosol)

2449. (arm)
   arachidonyl-carnitine + CoA → pmet_HMR_2755  (cytosol)

2450. (arm)
   (7Z,10Z,13Z,16Z)-docosatetraenoyl-CoA + L-carnitine → pmet_HMR_2759  (cytosol)

2451. (arm)
   (4Z,7Z,10Z,13Z,16Z)-docosapentaenoyl-CoA + L-carnitine → pmet_HMR_2762  (cytosol)

2452. (arm)
   (11Z,14Z)-eicosadienoyl-CoA + L-carnitine → pmet_HMR_2768  (cytosol)

2453. (arm)
   (13Z,16Z)-docosadienoyl-CoA + L-carnitine → pmet_HMR_2771  (cytosol)

2454. (arm)
   10,13,16-docosatrienoyl-CoA + L-carnitine → pmet_HMR_2774  (cytosol)

2455. (arm)
   12,15,18,21-tetracosatetraenoyl-CoA + L-carnitine → pmet_HMR_2877  (cytosol)

2456. (arm)
   CoA + L-octanoylcarnitine → pmet_HMR_3032  (cytosol)

2457. (arm)
   CoA + O-butanoylcarnitine → pmet_HMR_0161  (mitochondria)

2458. (arm)
   CoA + O-acetylcarnitine → pmet_HMR_2593  (mitochondria)

2459. (arm)
   CoA + O-propanoylcarnitine → pmet_HMR_2598  (mitochondria)

2460. (arm)
   CoA + malonyl-carnitin → pmet_HMR_2601  (mitochondria)

2461. (arm)
   CoA + dodecanoylcarnitine → pmet_HMR_2604  (mitochondria)

2462. (arm)
   CoA + tridecanoylcarnitine → pmet_HMR_2607  (mitochondria)

2463. (arm)
   CoA + tetradecanoylcarnitine → pmet_HMR_2610  (mitochondria)

2464. (arm)
   (9E)-tetradecenoyl-CoA + L-carnitine → pmet_HMR_2613  (mitochondria)

2465. (arm)
   (7Z)-tetradecenoyl-CoA + L-carnitine → pmet_HMR_2618  (mitochondria)

2466. (arm)
   5-tetradecenoyl-CoA + L-carnitine → pmet_HMR_2622  (mitochondria)

2467. (arm)
   CoA + pentadecanoylcarnitine → pmet_HMR_2625  (mitochondria)

2468. (arm)
   CoA + L-palmitoylcarnitine → pmet_HMR_2630  (mitochondria)

2469. (arm)
   7-hexadecenoyl-CoA + L-carnitine → pmet_HMR_2635  (mitochondria)

2470. (arm)
   CoA + palmitoleoyl-carnitine → pmet_HMR_2640  (mitochondria)

2471. (arm)
   CoA + heptadecanoylcarnitine → pmet_HMR_2646  (mitochondria)

2472. (arm)
   (10Z)-heptadecenoyl-CoA + L-carnitine → pmet_HMR_2650  (mitochondria)

2473. (arm)
   9-heptadecenoyl-CoA + L-carnitine → pmet_HMR_2653  (mitochondria)

2474. (arm)
   CoA + stearoylcarnitine → pmet_HMR_2656  (mitochondria)

2475. (arm)
   (13Z)-octadecenoyl-CoA + L-carnitine → pmet_HMR_2659  (mitochondria)

2476. (arm)
   CoA + octadecenoylcarnitine(7) → pmet_HMR_2662  (mitochondria)

2477. (arm)
   CoA + L-oleoylcarnitine → pmet_HMR_2665  (mitochondria)

2478. (arm)
   (9E)-octadecenoyl-CoA + L-carnitine → pmet_HMR_2668  (mitochondria)

2479. (arm)
   (7Z)-octadecenoyl-CoA + L-carnitine → pmet_HMR_2671  (mitochondria)

2480. (arm)
   (6Z,9Z)-octadecadienoyl-CoA + L-carnitine → pmet_HMR_2674  (mitochondria)

2481. (arm)
   CoA + nonadecanoylcarnitine → pmet_HMR_2677  (mitochondria)

2482. (arm)
   CoA + eicosanoylcarnitine → pmet_HMR_2680  (mitochondria)

2483. (arm)
   (13Z)-eicosenoyl-CoA + L-carnitine → pmet_HMR_2683  (mitochondria)

2484. (arm)
   (11Z)-eicosenoyl-CoA + L-carnitine → pmet_HMR_2686  (mitochondria)

2485. (arm)
   9-eicosenoyl-CoA + L-carnitine → pmet_HMR_2689  (mitochondria)

2486. (arm)
   (8Z,11Z)-eicosadienoyl-CoA + L-carnitine → pmet_HMR_2692  (mitochondria)

2487. (arm)
   (5Z,8Z,11Z)-eicosatrienoyl-CoA + L-carnitine → pmet_HMR_2697  (mitochondria)

2488. (arm)
   CoA + heneicosanoylcarnitine → pmet_HMR_2701  (mitochondria)

2489. (arm)
   CoA + docosanoylcarnitine → pmet_HMR_2704  (mitochondria)

2490. (arm)
   (13Z)-docosenoyl-CoA + L-carnitine → pmet_HMR_2707  (mitochondria)

2491. (arm)
   (11Z)-docosenoyl-CoA + L-carnitine → pmet_HMR_2710  (mitochondria)

2492. (arm)
   CoA + octadecatrienoylcarnitine → pmet_HMR_2713  (mitochondria)

2493. (arm)
   (6Z,9Z,12Z,15Z)-octadecatetraenoyl-CoA + L-carnitine → pmet_HMR_2716  (mitochondria)

2494. (arm)
   (8Z,11Z,14Z,17Z)-eicosatetraenoyl-CoA + L-carnitine → pmet_HMR_2719  (mitochondria)

2495. (arm)
   (5Z,8Z,11Z,14Z,17Z)-eicosapentaenoyl-CoA + L-carnitine → pmet_HMR_2724  (mitochondria)

2496. (arm)
   (7Z,10Z,13Z,16Z,19Z)-docosapentaenoyl-CoA + L-carnitine → pmet_HMR_2729  (mitochondria)

2497. (arm)
   (4Z,7Z,10Z,13Z,16Z,19Z)-docosahexaenoyl-CoA + L-carnitine → pmet_HMR_2732  (mitochondria)

2498. (arm)
   (11Z,14Z,17Z)-eicosatrienoyl-CoA + L-carnitine → pmet_HMR_2735  (mitochondria)

2499. (arm)
   13,16,19-docosatrienoyl-CoA + L-carnitine → pmet_HMR_2738  (mitochondria)

2500. (arm)
   10,13,16,19-docosatetraenoyl-CoA + L-carnitine → pmet_HMR_2741  (mitochondria)

2501. (arm)
   CoA + linoleic-carnitine → pmet_HMR_2745  (mitochondria)

2502. (arm)
   CoA + gamma-linolenoylcarnitine → pmet_HMR_2750  (mitochondria)

2503. (arm)
   CoA + eicosatrienoylcarnitine → pmet_HMR_2754  (mitochondria)

2504. (arm)
   arachidonyl-carnitine + CoA → pmet_HMR_2758  (mitochondria)

2505. (arm)
   (7Z,10Z,13Z,16Z)-docosatetraenoyl-CoA + L-carnitine → pmet_HMR_2761  (mitochondria)

2506. (arm)
   (4Z,7Z,10Z,13Z,16Z)-docosapentaenoyl-CoA + L-carnitine → pmet_HMR_2766  (mitochondria)

2507. (arm)
   (11Z,14Z)-eicosadienoyl-CoA + L-carnitine → pmet_HMR_2770  (mitochondria)

2508. (arm)
   (13Z,16Z)-docosadienoyl-CoA + L-carnitine → pmet_HMR_2773  (mitochondria)

2509. (arm)
   10,13,16-docosatrienoyl-CoA + L-carnitine → pmet_HMR_2776  (mitochondria)

2510. (arm)
   CoA + tricosanoylcarnitine → pmet_HMR_2906  (cytosol)

2511. (arm)
   CoA + tetracosanoylcarnitine → pmet_HMR_2909  (cytosol)

2512. (arm)
   (15Z)-tetracosenoyl-CoA + L-carnitine → pmet_HMR_2912  (cytosol)

2513. (arm)
   CoA + hexacosanoylcarnitine → pmet_HMR_2915  (cytosol)

2514. (arm)
   CoA + hexacosenoylcarnitine → pmet_HMR_2918  (cytosol)

2515. (arm)
   (9Z,12Z,15Z,18Z,21Z)-tetracosapentaenoyl-CoA + L-carnitine → pmet_HMR_2921  (cytosol)

2516. (arm)
   (9Z,12Z,15Z,18Z)-tetracosatetraenoyl-CoA + L-carnitine → pmet_HMR_2924  (cytosol)

2517. (arm)
   (6Z,9Z,12Z,15Z,18Z)-tetracosapentaenoyl-CoA + L-carnitine → pmet_HMR_2927  (cytosol)

2518. (arm)
   (6Z,9Z,12Z,15Z,18Z,21Z)-tetracosahexaenoyl-CoA + L-carnitine → pmet_HMR_2930  (cytosol)

2519. (arm)
   chylomicron → pmet_HMR_0001  (extracellular)

2520. (arm)
   1,2-diacylglycerol-chylomicron pool + H2O → pmet_HMR_0003  (extracellular)

2521. (arm)
   1-acylglycerol-chylomicron pool + H2O → pmet_HMR_0005  (cytosol)

2522. (arm)
   1,2-diacylglycerol-LD-PI pool + H2O → pmet_HMR_0668  (cytosol)

2523. (arm)
   1,2-diacylglycerol-LD-PC pool + H2O → pmet_HMR_0669  (cytosol)

2524. (arm)
   1,2-diacylglycerol-LD-PE pool + H2O → pmet_HMR_0670  (cytosol)

2525. (arm)
   1,2-diacylglycerol-LD-PS pool + H2O → pmet_HMR_0671  (cytosol)

2526. (arm)
   1,2-diacylglycerol-LD-SM pool + H2O → pmet_HMR_0672  (cytosol)

2527. (arm)
   1-acylglycerol-LD-TG1 pool + H2O → pmet_HMR_0679  (cytosol)

2528. (arm)
   1-acylglycerol-LD-PC pool + H2O → pmet_HMR_0680  (cytosol)

2529. (arm)
   1-acylglycerol-LD-PE pool + H2O → pmet_HMR_0681  (cytosol)

2530. (arm)
   1-acylglycerol-LD-PS pool + H2O → pmet_HMR_0682  (cytosol)

2531. (arm)
   1-acylglycerol-LD-PI pool + H2O → pmet_HMR_0683  (cytosol)

2532. (arm)
   1-acylglycerol-LD-SM pool + H2O → pmet_HMR_0684  (cytosol)

2533. (arm)
   hexacosanoyl-CoA + O2 → pmet_HMR_3057  (peroxisome)

2534. (No1)
   12.5957 prot_O15254 + pmet_HMR_3057 → (2E)-hexacosenoyl-CoA + H2O2  (peroxisome)

2535. (No1)
   (2E)-hexacosenoyl-CoA + H2O + 1.52877e-07 prot_Q08426 → 3-hydroxyhexacosanoyl-CoA  (peroxisome)

2536. (arm)
   3-hydroxyhexacosanoyl-CoA + NAD+ → pmet_HMR_3059  (peroxisome)

2537. (No1)
   1.52877e-07 prot_Q08426 + pmet_HMR_3059 → 3-oxohexacosanoyl-CoA + H+ + NADH  (peroxisome)

2538. (arm)
   3-oxohexacosanoyl-CoA + CoA → pmet_HMR_3060  (peroxisome)

2539. (No1)
   1.87688e-05 prot_P09110 + pmet_HMR_3060 → acetyl-CoA + tetracosanoyl-CoA  (peroxisome)

2540. (arm)
   O2 + tetracosanoyl-CoA → pmet_HMR_3062  (peroxisome)

2541. (No1)
   12.5957 prot_O15254 + pmet_HMR_3062 → (2E)-tetracosenoyl-CoA + H2O2  (peroxisome)

2542. (No1)
   (2E)-tetracosenoyl-CoA + H2O + 1.52877e-07 prot_Q08426 → 3-hydroxytetracosanoyl-CoA  (peroxisome)

2543. (arm)
   3-hydroxytetracosanoyl-CoA + NAD+ → pmet_HMR_3064  (peroxisome)

2544. (No1)
   1.52877e-07 prot_Q08426 + pmet_HMR_3064 → 3-oxotetracosanoyl-CoA + H+ + NADH  (peroxisome)

2545. (arm)
   3-oxotetracosanoyl-CoA + CoA → pmet_HMR_3065  (peroxisome)

2546. (No1)
   1.87688e-05 prot_P09110 + pmet_HMR_3065 → acetyl-CoA + docosanoyl-CoA  (peroxisome)

2547. (arm)
   docosanoyl-CoA + O2 → pmet_HMR_3066  (peroxisome)

2548. (No1)
   12.5957 prot_O15254 + pmet_HMR_3066 → (2E)-docosenoyl-CoA + H2O2  (peroxisome)

2549. (No1)
   (2E)-docosenoyl-CoA + H2O + 1.52877e-07 prot_Q08426 → 3-hydroxydocosanoyl-CoA  (peroxisome)

2550. (arm)
   3-hydroxydocosanoyl-CoA + NAD+ → pmet_HMR_3068  (peroxisome)

2551. (No1)
   1.52877e-07 prot_Q08426 + pmet_HMR_3068 → 3-oxodocosanoyl-CoA + H+ + NADH  (peroxisome)

2552. (arm)
   3-oxodocosanoyl-CoA + CoA → pmet_HMR_3069  (peroxisome)

2553. (No1)
   1.87688e-05 prot_P09110 + pmet_HMR_3069 → acetyl-CoA + eicosanoyl-CoA  (peroxisome)

2554. (arm)
   eicosanoyl-CoA + O2 → pmet_HMR_3070  (peroxisome)

2555. (No1)
   12.5957 prot_O15254 + pmet_HMR_3070 → (2E)-eicosenoyl-CoA + H2O2  (peroxisome)

2556. (No1)
   (2E)-eicosenoyl-CoA + H2O + 1.52877e-07 prot_Q08426 → 3-hydroxyeicosanoyl-CoA  (peroxisome)

2557. (arm)
   3-hydroxyeicosanoyl-CoA + NAD+ → pmet_HMR_3072  (peroxisome)

2558. (No1)
   1.52877e-07 prot_Q08426 + pmet_HMR_3072 → 3-oxoeicosanoyl-CoA + H+ + NADH  (peroxisome)

2559. (arm)
   3-oxoeicosanoyl-CoA + CoA → pmet_HMR_3073  (peroxisome)

2560. (No1)
   1.87688e-05 prot_P09110 + pmet_HMR_3073 → acetyl-CoA + stearoyl-CoA  (peroxisome)

2561. (arm)
   O2 + stearoyl-CoA → pmet_HMR_3074  (peroxisome)

2562. (No1)
   12.5957 prot_O15254 + pmet_HMR_3074 → (2E)-octadecenoyl-CoA + H2O2  (peroxisome)

2563. (No1)
   (2E)-octadecenoyl-CoA + H2O + 1.52877e-07 prot_Q08426 → 3-hydroxyoctadecanoyl-CoA  (peroxisome)

2564. (arm)
   3-hydroxyoctadecanoyl-CoA + NAD+ → pmet_HMR_3076  (peroxisome)

2565. (No1)
   1.52877e-07 prot_Q08426 + pmet_HMR_3076 → 3-oxooctadecanoyl-CoA + H+ + NADH  (peroxisome)

2566. (arm)
   3-oxooctadecanoyl-CoA + CoA → pmet_HMR_3077  (peroxisome)

2567. (No1)
   1.87688e-05 prot_P09110 + pmet_HMR_3077 → acetyl-CoA + palmitoyl-CoA  (peroxisome)

2568. (arm)
   H2O + palmitoyl-CoA → pmet_HMR_0709  (peroxisome)

2569. (No1)
   pmet_HMR_0709 + 1.41004e-05 prot_O00154 → CoA + palmitate  (peroxisome)

2570. (No2)
   1.41004e-05 prot_P49753 + pmet_HMR_0709 → CoA + palmitate  (peroxisome)

2571. (No3)
   pmet_HMR_0709 + 7.38211e-06 prot_P50897 → CoA + palmitate  (peroxisome)

2572. (No4)
   pmet_HMR_0709 + 1.41004e-05 prot_Q14032 → CoA + palmitate  (peroxisome)

2573. (No5)
   1.41004e-05 prot_Q8N9L9 + pmet_HMR_0709 → CoA + palmitate  (peroxisome)

2574. (No6)
   pmet_HMR_0709 + 1.41004e-05 prot_Q86TX2 → CoA + palmitate  (peroxisome)

2575. (No7)
   pmet_HMR_0709 + 1.59642e-07 prot_Q3I5F7 → CoA + palmitate  (peroxisome)

2576. (No8)
   pmet_HMR_0709 + 1.59642e-07 prot_Q9UMR5 → CoA + palmitate  (peroxisome)

2577. (arm)
   O2 + palmitoyl-CoA → pmet_HMR_3078  (peroxisome)

2578. (No1)
   12.5957 prot_O15254 + pmet_HMR_3078 → (2E)-hexadecenoyl-CoA + H2O2  (peroxisome)

2579. (No1)
   (2E)-hexadecenoyl-CoA + H2O + 1.52877e-07 prot_Q08426 → (S)-3-hydroxyhexadecanoyl-CoA  (peroxisome)

2580. (arm)
   (S)-3-hydroxyhexadecanoyl-CoA + NAD+ → pmet_HMR_3080  (peroxisome)

2581. (No1)
   1.52877e-07 prot_Q08426 + pmet_HMR_3080 → 3-oxopalmitoyl-CoA + H+ + NADH  (peroxisome)

2582. (arm)
   3-oxopalmitoyl-CoA + CoA → pmet_HMR_3081  (peroxisome)

2583. (No1)
   1.87688e-05 prot_P09110 + pmet_HMR_3081 → acetyl-CoA + myristoyl-CoA  (peroxisome)

2584. (arm)
   myristoyl-CoA + O2 → pmet_HMR_3082  (peroxisome)

2585. (No1)
   12.5957 prot_O15254 + pmet_HMR_3082 → (2E)-tetradecenoyl-CoA + H2O2  (peroxisome)

2586. (No1)
   (2E)-tetradecenoyl-CoA + H2O + 1.52877e-07 prot_Q08426 → (S)-3-hydroxytetradecanoyl-CoA  (peroxisome)

2587. (arm)
   (S)-3-hydroxytetradecanoyl-CoA + NAD+ → pmet_HMR_3084  (peroxisome)

2588. (No1)
   1.52877e-07 prot_Q08426 + pmet_HMR_3084 → 3-oxotetradecanoyl-CoA + H+ + NADH  (peroxisome)

2589. (arm)
   3-oxotetradecanoyl-CoA + CoA → pmet_HMR_3085  (peroxisome)

2590. (No1)
   1.87688e-05 prot_P09110 + pmet_HMR_3085 → acetyl-CoA + lauroyl-CoA  (peroxisome)

2591. (arm)
   lauroyl-CoA + O2 → pmet_HMR_3086  (peroxisome)

2592. (No1)
   12.5957 prot_O15254 + pmet_HMR_3086 → (2E)-dodecenoyl-CoA + H2O2  (peroxisome)

2593. (No1)
   (2E)-dodecenoyl-CoA + H2O + 1.52877e-07 prot_Q08426 → (S)-3-hydroxydodecanoyl-CoA  (peroxisome)

2594. (arm)
   (S)-3-hydroxydodecanoyl-CoA + NAD+ → pmet_HMR_3088  (peroxisome)

2595. (No1)
   1.52877e-07 prot_Q08426 + pmet_HMR_3088 → 3-oxododecanoyl-CoA + H+ + NADH  (peroxisome)

2596. (arm)
   3-oxododecanoyl-CoA + CoA → pmet_HMR_3089  (peroxisome)

2597. (No1)
   1.87688e-05 prot_P09110 + pmet_HMR_3089 → acetyl-CoA + decanoyl-CoA  (peroxisome)

2598. (arm)
   decanoyl-CoA + O2 → pmet_HMR_3090  (peroxisome)

2599. (No1)
   12.5957 prot_O15254 + pmet_HMR_3090 → (2E)-decenoyl-CoA + H2O2  (peroxisome)

2600. (No2)
   12.5957 prot_Q15067 + pmet_HMR_3090 → (2E)-decenoyl-CoA + H2O2  (peroxisome)

2601. (No2)
   1.87688e-05 prot_Q9ULV0 + pmet_HMR_3089 → acetyl-CoA + decanoyl-CoA  (peroxisome)

2602. (No2)
   1.41723e-06 prot_P51659 + pmet_HMR_3088 → 3-oxododecanoyl-CoA + H+ + NADH  (peroxisome)

2603. (arm)
   (2E)-dodecenoyl-CoA → pmet_HMR_3355  (peroxisome)

2604. (No1)
   1.52877e-07 prot_Q08426 + pmet_HMR_3355 → (3Z)-dodecenoyl-CoA  (peroxisome)

2605. (reversible) (arm)
   (3Z)-dodecenoyl-CoA → pmet_HMR_3355_REV  (peroxisome)

2606. (reversible) (No1)
   1.52877e-07 prot_Q08426 + pmet_HMR_3355_REV → (2E)-dodecenoyl-CoA  (peroxisome)

2607. (arm)
   (2E)-dodecenoyl-CoA → pmet_HMR_3375  (peroxisome)

2608. (No1)
   1.52877e-07 prot_Q08426 + pmet_HMR_3375 → (5Z)-dodecenoyl-CoA  (peroxisome)

2609. (reversible) (arm)
   (5Z)-dodecenoyl-CoA → pmet_HMR_3375_REV  (peroxisome)

2610. (reversible) (No1)
   1.52877e-07 prot_Q08426 + pmet_HMR_3375_REV → (2E)-dodecenoyl-CoA  (peroxisome)

2611. (reversible) (No2)
   9.59674e-06 prot_P42126 + pmet_HMR_3375_REV → (2E)-dodecenoyl-CoA  (peroxisome)

2612. (reversible) (No3)
   9.59674e-06 prot_O75521 + pmet_HMR_3375_REV → (2E)-dodecenoyl-CoA  (peroxisome)

2613. (No2)
   9.59674e-06 prot_P42126 + pmet_HMR_3375 → (5Z)-dodecenoyl-CoA  (peroxisome)

2614. (No3)
   9.59674e-06 prot_O75521 + pmet_HMR_3375 → (5Z)-dodecenoyl-CoA  (peroxisome)

2615. (reversible) (No2)
   9.59674e-06 prot_P42126 + pmet_HMR_3355_REV → (2E)-dodecenoyl-CoA  (peroxisome)

2616. (reversible) (No3)
   9.59674e-06 prot_O75521 + pmet_HMR_3355_REV → (2E)-dodecenoyl-CoA  (peroxisome)

2617. (No2)
   9.59674e-06 prot_P42126 + pmet_HMR_3355 → (3Z)-dodecenoyl-CoA  (peroxisome)

2618. (No3)
   9.59674e-06 prot_O75521 + pmet_HMR_3355 → (3Z)-dodecenoyl-CoA  (peroxisome)

2619. (No2)
   12.5957 prot_Q15067 + pmet_HMR_3086 → (2E)-dodecenoyl-CoA + H2O2  (peroxisome)

2620. (No2)
   1.87688e-05 prot_Q9ULV0 + pmet_HMR_3085 → acetyl-CoA + lauroyl-CoA  (peroxisome)

2621. (No2)
   1.41723e-06 prot_P51659 + pmet_HMR_3084 → 3-oxotetradecanoyl-CoA + H+ + NADH  (peroxisome)

2622. (No2)
   12.5957 prot_Q15067 + pmet_HMR_3082 → (2E)-tetradecenoyl-CoA + H2O2  (peroxisome)

2623. (No2)
   1.87688e-05 prot_Q9ULV0 + pmet_HMR_3081 → acetyl-CoA + myristoyl-CoA  (peroxisome)

2624. (No2)
   1.41723e-06 prot_P51659 + pmet_HMR_3080 → 3-oxopalmitoyl-CoA + H+ + NADH  (peroxisome)

2625. (No2)
   12.5957 prot_Q15067 + pmet_HMR_3078 → (2E)-hexadecenoyl-CoA + H2O2  (peroxisome)

2626. (arm)
   2 H+ + 2 NADPH + palmitoyl-CoA → pmet_HMR_0703  (peroxisome)

2627. (No1)
   1.18708e-06 prot_Q96K12 + pmet_HMR_0703 → CoA + hexadecanol + 2 NADP+  (peroxisome)

2628. (No1)
   acylglycerone-phosphate + hexadecanol + 0.00292654 prot_O00116 → alkyl-glycerone-3-phosphate + palmitate  (peroxisome)

2629. (No1)
   1-palmitoyl-dihydroxyacetone-phosphate + hexadecanol + 0.0822578 prot_O15228 → GO3P + palmitate  (peroxisome)

2630. (No2)
   1.18708e-06 prot_Q8WVX9 + pmet_HMR_0703 → CoA + hexadecanol + 2 NADP+  (peroxisome)

2631. (No1)
   DHAP + palmitoyl-CoA + 0.0822578 prot_O15228 → 1-palmitoyl-dihydroxyacetone-phosphate + CoA  (peroxisome)

2632. (No2)
   1.87688e-05 prot_Q9ULV0 + pmet_HMR_3077 → acetyl-CoA + palmitoyl-CoA  (peroxisome)

2633. (No2)
   1.41723e-06 prot_P51659 + pmet_HMR_3076 → 3-oxooctadecanoyl-CoA + H+ + NADH  (peroxisome)

2634. (No2)
   12.5957 prot_Q15067 + pmet_HMR_3074 → (2E)-octadecenoyl-CoA + H2O2  (peroxisome)

2635. (No2)
   1.87688e-05 prot_Q9ULV0 + pmet_HMR_3073 → acetyl-CoA + stearoyl-CoA  (peroxisome)

2636. (No2)
   1.41723e-06 prot_P51659 + pmet_HMR_3072 → 3-oxoeicosanoyl-CoA + H+ + NADH  (peroxisome)

2637. (No2)
   12.5957 prot_Q15067 + pmet_HMR_3070 → (2E)-eicosenoyl-CoA + H2O2  (peroxisome)

2638. (No2)
   1.87688e-05 prot_Q9ULV0 + pmet_HMR_3069 → acetyl-CoA + eicosanoyl-CoA  (peroxisome)

2639. (No2)
   1.41723e-06 prot_P51659 + pmet_HMR_3068 → 3-oxodocosanoyl-CoA + H+ + NADH  (peroxisome)

2640. (No2)
   12.5957 prot_Q15067 + pmet_HMR_3066 → (2E)-docosenoyl-CoA + H2O2  (peroxisome)

2641. (No2)
   1.87688e-05 prot_Q9ULV0 + pmet_HMR_3065 → acetyl-CoA + docosanoyl-CoA  (peroxisome)

2642. (No2)
   1.41723e-06 prot_P51659 + pmet_HMR_3064 → 3-oxotetracosanoyl-CoA + H+ + NADH  (peroxisome)

2643. (No2)
   12.5957 prot_Q15067 + pmet_HMR_3062 → (2E)-tetracosenoyl-CoA + H2O2  (peroxisome)

2644. (No2)
   1.87688e-05 prot_Q9ULV0 + pmet_HMR_3060 → acetyl-CoA + tetracosanoyl-CoA  (peroxisome)

2645. (No2)
   1.41723e-06 prot_P51659 + pmet_HMR_3059 → 3-oxohexacosanoyl-CoA + H+ + NADH  (peroxisome)

2646. (No2)
   12.5957 prot_Q15067 + pmet_HMR_3057 → (2E)-hexacosenoyl-CoA + H2O2  (peroxisome)

2647. (arm)
   hexacosenoyl-CoA + O2 → pmet_HMR_3326  (peroxisome)

2648. (No1)
   12.5957 prot_O15254 + pmet_HMR_3326 → H2O2 + trans,cis-2,17-hexacosadienoyl-CoA  (peroxisome)

2649. (No1)
   H2O + trans,cis-2,17-hexacosadienoyl-CoA + 1.52877e-07 prot_Q08426 → 3(S)-hydroxy-hexacosenoyl-CoA  (peroxisome)

2650. (arm)
   3(S)-hydroxy-hexacosenoyl-CoA + NAD+ → pmet_HMR_3328  (peroxisome)

2651. (No1)
   1.52877e-07 prot_Q08426 + pmet_HMR_3328 → 3-oxo-hexacosenoyl-CoA + H+ + NADH  (peroxisome)

2652. (arm)
   3-oxo-hexacosenoyl-CoA + CoA → pmet_HMR_3329  (peroxisome)

2653. (No1)
   1.87688e-05 prot_P09110 + pmet_HMR_3329 → (15Z)-tetracosenoyl-CoA + acetyl-CoA  (peroxisome)

2654. (arm)
   (15Z)-tetracosenoyl-CoA + O2 → pmet_HMR_3330  (peroxisome)

2655. (No1)
   12.5957 prot_O15254 + pmet_HMR_3330 → H2O2 + trans,cis-2,15-tetracosadienoyl-CoA  (peroxisome)

2656. (No1)
   H2O + trans,cis-2,15-tetracosadienoyl-CoA + 1.52877e-07 prot_Q08426 → 3(S)-hydroxy-cis-15-tetracosaenoyl-CoA  (peroxisome)

2657. (arm)
   3(S)-hydroxy-cis-15-tetracosaenoyl-CoA + NAD+ → pmet_HMR_3332  (peroxisome)

2658. (No1)
   1.52877e-07 prot_Q08426 + pmet_HMR_3332 → 3-oxo-cis-15-tetracosaenoyl-CoA + H+ + NADH  (peroxisome)

2659. (arm)
   3-oxo-cis-15-tetracosaenoyl-CoA + CoA → pmet_HMR_3333  (peroxisome)

2660. (No1)
   1.87688e-05 prot_P09110 + pmet_HMR_3333 → (13Z)-docosenoyl-CoA + acetyl-CoA  (peroxisome)

2661. (arm)
   (13Z)-docosenoyl-CoA + O2 → pmet_HMR_3334  (peroxisome)

2662. (No1)
   12.5957 prot_O15254 + pmet_HMR_3334 → H2O2 + trans,cis-2,13-docosadienoyl-CoA  (peroxisome)

2663. (No1)
   H2O + trans,cis-2,13-docosadienoyl-CoA + 1.52877e-07 prot_Q08426 → 3(S)-hydroxy-13-cis-docosenoyl-CoA  (peroxisome)

2664. (arm)
   3(S)-hydroxy-13-cis-docosenoyl-CoA + NAD+ → pmet_HMR_3336  (peroxisome)

2665. (No1)
   1.52877e-07 prot_Q08426 + pmet_HMR_3336 → 3-oxo-13cis-docosenoyl-CoA + H+ + NADH  (peroxisome)

2666. (arm)
   3-oxo-13cis-docosenoyl-CoA + CoA → pmet_HMR_3337  (peroxisome)

2667. (No1)
   1.87688e-05 prot_P09110 + pmet_HMR_3337 → (11Z)-eicosenoyl-CoA + acetyl-CoA  (peroxisome)

2668. (arm)
   (11Z)-eicosenoyl-CoA + O2 → pmet_HMR_3338  (peroxisome)

2669. (No1)
   12.5957 prot_O15254 + pmet_HMR_3338 → H2O2 + trans,cis-2,11-eicosadienoyl-CoA  (peroxisome)

2670. (No1)
   H2O + trans,cis-2,11-eicosadienoyl-CoA + 1.52877e-07 prot_Q08426 → 3(S)-hydroxy-11-cis-eicosenoyl-CoA  (peroxisome)

2671. (arm)
   3(S)-hydroxy-11-cis-eicosenoyl-CoA + NAD+ → pmet_HMR_3340  (peroxisome)

2672. (No1)
   1.52877e-07 prot_Q08426 + pmet_HMR_3340 → 3-oxo-11-cis-eicosenoyl-CoA + H+ + NADH  (peroxisome)

2673. (arm)
   3-oxo-11-cis-eicosenoyl-CoA + CoA → pmet_HMR_3341  (peroxisome)

2674. (No1)
   1.87688e-05 prot_P09110 + pmet_HMR_3341 → acetyl-CoA + oleoyl-CoA  (peroxisome)

2675. (arm)
   O2 + oleoyl-CoA → pmet_HMR_3342  (peroxisome)

2676. (No1)
   12.5957 prot_O15254 + pmet_HMR_3342 → H2O2 + trans,cis-octadeca-2,9-dienoyl-CoA  (peroxisome)

2677. (No1)
   H2O + trans,cis-octadeca-2,9-dienoyl-CoA + 1.52877e-07 prot_Q08426 → (S)-3-hydroxyoleyleoyl-CoA  (peroxisome)

2678. (arm)
   (S)-3-hydroxyoleyleoyl-CoA + NAD+ → pmet_HMR_3344  (peroxisome)

2679. (No1)
   1.52877e-07 prot_Q08426 + pmet_HMR_3344 → 3-oxooleoyl-CoA + H+ + NADH  (peroxisome)

2680. (arm)
   3-oxooleoyl-CoA + CoA → pmet_HMR_3345  (peroxisome)

2681. (No1)
   1.87688e-05 prot_P09110 + pmet_HMR_3345 → 7-hexadecenoyl-CoA + acetyl-CoA  (peroxisome)

2682. (arm)
   7-hexadecenoyl-CoA + O2 → pmet_HMR_3346  (peroxisome)

2683. (No1)
   12.5957 prot_O15254 + pmet_HMR_3346 → H2O2 + trans,cis-hexadeca-2,7-dienoyl-CoA  (peroxisome)

2684. (No1)
   H2O + trans,cis-hexadeca-2,7-dienoyl-CoA + 1.52877e-07 prot_Q08426 → (S)-3-hydroxy-7-hexadecenoyl-CoA  (peroxisome)

2685. (arm)
   (S)-3-hydroxy-7-hexadecenoyl-CoA + NAD+ → pmet_HMR_3348  (peroxisome)

2686. (No1)
   1.52877e-07 prot_Q08426 + pmet_HMR_3348 → 3-oxo-7-hexadecenoyl-CoA + H+ + NADH  (peroxisome)

2687. (arm)
   3-oxo-7-hexadecenoyl-CoA + CoA → pmet_HMR_3349  (peroxisome)

2688. (No1)
   1.87688e-05 prot_P09110 + pmet_HMR_3349 → 5-tetradecenoyl-CoA + acetyl-CoA  (peroxisome)

2689. (arm)
   5-tetradecenoyl-CoA + O2 → pmet_HMR_3350  (peroxisome)

2690. (No1)
   12.5957 prot_O15254 + pmet_HMR_3350 → H2O2 + trans,cis-myristo-2,5-dienoyl-CoA  (peroxisome)

2691. (No1)
   H2O + trans,cis-myristo-2,5-dienoyl-CoA + 1.52877e-07 prot_Q08426 → cis-(3S)-hydroxytetradec-5-enoyl-CoA  (peroxisome)

2692. (arm)
   cis-(3S)-hydroxytetradec-5-enoyl-CoA + NAD+ → pmet_HMR_3352  (peroxisome)

2693. (No1)
   1.52877e-07 prot_Q08426 + pmet_HMR_3352 → 3-oxomyrist-5-enoyl-CoA + H+ + NADH  (peroxisome)

2694. (arm)
   3-oxomyrist-5-enoyl-CoA + CoA → pmet_HMR_3353  (peroxisome)

2695. (No1)
   1.87688e-05 prot_P09110 + pmet_HMR_3353 → (3Z)-dodecenoyl-CoA + acetyl-CoA  (peroxisome)

2696. (No2)
   1.87688e-05 prot_Q9ULV0 + pmet_HMR_3353 → (3Z)-dodecenoyl-CoA + acetyl-CoA  (peroxisome)

2697. (No2)
   1.41723e-06 prot_P51659 + pmet_HMR_3352 → 3-oxomyrist-5-enoyl-CoA + H+ + NADH  (peroxisome)

2698. (No2)
   12.5957 prot_Q15067 + pmet_HMR_3350 → H2O2 + trans,cis-myristo-2,5-dienoyl-CoA  (peroxisome)

2699. (No2)
   1.87688e-05 prot_Q9ULV0 + pmet_HMR_3349 → 5-tetradecenoyl-CoA + acetyl-CoA  (peroxisome)

2700. (No2)
   1.41723e-06 prot_P51659 + pmet_HMR_3348 → 3-oxo-7-hexadecenoyl-CoA + H+ + NADH  (peroxisome)

2701. (No2)
   12.5957 prot_Q15067 + pmet_HMR_3346 → H2O2 + trans,cis-hexadeca-2,7-dienoyl-CoA  (peroxisome)

2702. (No2)
   1.87688e-05 prot_Q9ULV0 + pmet_HMR_3345 → 7-hexadecenoyl-CoA + acetyl-CoA  (peroxisome)

2703. (No2)
   1.41723e-06 prot_P51659 + pmet_HMR_3344 → 3-oxooleoyl-CoA + H+ + NADH  (peroxisome)

2704. (No2)
   12.5957 prot_Q15067 + pmet_HMR_3342 → H2O2 + trans,cis-octadeca-2,9-dienoyl-CoA  (peroxisome)

2705. (No2)
   1.87688e-05 prot_Q9ULV0 + pmet_HMR_3341 → acetyl-CoA + oleoyl-CoA  (peroxisome)

2706. (No2)
   1.41723e-06 prot_P51659 + pmet_HMR_3340 → 3-oxo-11-cis-eicosenoyl-CoA + H+ + NADH  (peroxisome)

2707. (No2)
   12.5957 prot_Q15067 + pmet_HMR_3338 → H2O2 + trans,cis-2,11-eicosadienoyl-CoA  (peroxisome)

2708. (No2)
   1.87688e-05 prot_Q9ULV0 + pmet_HMR_3337 → (11Z)-eicosenoyl-CoA + acetyl-CoA  (peroxisome)

2709. (No2)
   1.41723e-06 prot_P51659 + pmet_HMR_3336 → 3-oxo-13cis-docosenoyl-CoA + H+ + NADH  (peroxisome)

2710. (No2)
   12.5957 prot_Q15067 + pmet_HMR_3334 → H2O2 + trans,cis-2,13-docosadienoyl-CoA  (peroxisome)

2711. (No2)
   1.87688e-05 prot_Q9ULV0 + pmet_HMR_3333 → (13Z)-docosenoyl-CoA + acetyl-CoA  (peroxisome)

2712. (No2)
   1.41723e-06 prot_P51659 + pmet_HMR_3332 → 3-oxo-cis-15-tetracosaenoyl-CoA + H+ + NADH  (peroxisome)

2713. (No2)
   12.5957 prot_Q15067 + pmet_HMR_3330 → H2O2 + trans,cis-2,15-tetracosadienoyl-CoA  (peroxisome)

2714. (No2)
   1.87688e-05 prot_Q9ULV0 + pmet_HMR_3329 → (15Z)-tetracosenoyl-CoA + acetyl-CoA  (peroxisome)

2715. (No2)
   1.41723e-06 prot_P51659 + pmet_HMR_3328 → 3-oxo-hexacosenoyl-CoA + H+ + NADH  (peroxisome)

2716. (No2)
   12.5957 prot_Q15067 + pmet_HMR_3326 → H2O2 + trans,cis-2,17-hexacosadienoyl-CoA  (peroxisome)

2717. (arm)
   linoleoyl-CoA + O2 → pmet_HMR_3301  (peroxisome)

2718. (No1)
   12.5957 prot_O15254 + pmet_HMR_3301 → H2O2 + trans,cis,cis-2,9,12-octadecatrienoyl-CoA  (peroxisome)

2719. (No1)
   H2O + trans,cis,cis-2,9,12-octadecatrienoyl-CoA + 1.52877e-07 prot_Q08426 → (3S)-3-hydroxylinoleoyl-CoA  (peroxisome)

2720. (arm)
   (3S)-3-hydroxylinoleoyl-CoA + NAD+ → pmet_HMR_3304  (peroxisome)

2721. (No1)
   1.52877e-07 prot_Q08426 + pmet_HMR_3304 → 3-oxolinoleoyl-CoA + H+ + NADH  (peroxisome)

2722. (arm)
   3-oxolinoleoyl-CoA + CoA → pmet_HMR_3305  (peroxisome)

2723. (No1)
   1.87688e-05 prot_P09110 + pmet_HMR_3305 → acetyl-CoA + cis,cis-palmito-7,10-dienoyl-CoA  (peroxisome)

2724. (arm)
   cis,cis-palmito-7,10-dienoyl-CoA + O2 → pmet_HMR_3306  (peroxisome)

2725. (No1)
   12.5957 prot_O15254 + pmet_HMR_3306 → H2O2 + trans,cis,cis-2,7,10-hexadecatrienoyl-CoA  (peroxisome)

2726. (No2)
   12.5957 prot_Q15067 + pmet_HMR_3306 → H2O2 + trans,cis,cis-2,7,10-hexadecatrienoyl-CoA  (peroxisome)

2727. (No2)
   1.87688e-05 prot_Q9ULV0 + pmet_HMR_3305 → acetyl-CoA + cis,cis-palmito-7,10-dienoyl-CoA  (peroxisome)

2728. (No2)
   1.41723e-06 prot_P51659 + pmet_HMR_3304 → 3-oxolinoleoyl-CoA + H+ + NADH  (peroxisome)

2729. (No2)
   12.5957 prot_Q15067 + pmet_HMR_3301 → H2O2 + trans,cis,cis-2,9,12-octadecatrienoyl-CoA  (peroxisome)

2730. (arm)
   docosanoyl-CoA + FAD → pmet_HMR_3107  (mitochondria)

2731. (arm)
   (2E)-docosenoyl-CoA + H2O → pmet_HMR_3108  (mitochondria)

2732. (arm)
   3-hydroxydocosanoyl-CoA + NAD+ → pmet_HMR_3109  (mitochondria)

2733. (arm)
   3-oxodocosanoyl-CoA + CoA → pmet_HMR_3110  (mitochondria)

2734. (arm)
   eicosanoyl-CoA + FAD → pmet_HMR_3111  (mitochondria)

2735. (arm)
   (2E)-eicosenoyl-CoA + H2O → pmet_HMR_3112  (mitochondria)

2736. (arm)
   3-hydroxyeicosanoyl-CoA + NAD+ → pmet_HMR_3113  (mitochondria)

2737. (arm)
   3-oxoeicosanoyl-CoA + CoA → pmet_HMR_3114  (mitochondria)

2738. (arm)
   FAD + stearoyl-CoA → pmet_HMR_3115  (mitochondria)

2739. (arm)
   (2E)-octadecenoyl-CoA + H2O → pmet_HMR_3116  (mitochondria)

2740. (arm)
   3-hydroxyoctadecanoyl-CoA + NAD+ → pmet_HMR_3117  (mitochondria)

2741. (arm)
   3-oxooctadecanoyl-CoA + CoA → pmet_HMR_3118  (mitochondria)

2742. (arm)
   FAD + palmitoyl-CoA → pmet_HMR_3121  (mitochondria)

2743. (arm)
   (2E)-hexadecenoyl-CoA + H2O → pmet_HMR_3122  (mitochondria)

2744. (arm)
   (S)-3-hydroxyhexadecanoyl-CoA + NAD+ → pmet_HMR_3123  (mitochondria)

2745. (arm)
   3-oxopalmitoyl-CoA + CoA → pmet_HMR_3125  (mitochondria)

2746. (arm)
   FAD + myristoyl-CoA → pmet_HMR_3128  (mitochondria)

2747. (arm)
   (2E)-tetradecenoyl-CoA + H2O → pmet_HMR_3129  (mitochondria)

2748. (arm)
   (S)-3-hydroxytetradecanoyl-CoA + NAD+ → pmet_HMR_3130  (mitochondria)

2749. (arm)
   3-oxotetradecanoyl-CoA + CoA → pmet_HMR_3132  (mitochondria)

2750. (arm)
   FAD + lauroyl-CoA → pmet_HMR_3135  (mitochondria)

2751. (arm)
   (2E)-dodecenoyl-CoA + H2O → pmet_HMR_3136  (mitochondria)

2752. (arm)
   (S)-3-hydroxydodecanoyl-CoA + NAD+ → pmet_HMR_3137  (mitochondria)

2753. (arm)
   3-oxododecanoyl-CoA + CoA → pmet_HMR_3139  (mitochondria)

2754. (arm)
   decanoyl-CoA + FAD → pmet_HMR_3142  (mitochondria)

2755. (arm)
   (2E)-decenoyl-CoA + H2O → pmet_HMR_3143  (mitochondria)

2756. (arm)
   (S)-hydroxydecanoyl-CoA + NAD+ → pmet_HMR_3144  (mitochondria)

2757. (arm)
   3-oxodecanoyl-CoA + CoA → pmet_HMR_3146  (mitochondria)

2758. (arm)
   FAD + octanoyl-CoA → pmet_HMR_3149  (mitochondria)

2759. (arm)
   (2E)-octenoyl-CoA + H2O → pmet_HMR_3150  (mitochondria)

2760. (arm)
   (S)-hydroxyoctanoyl-CoA + NAD+ → pmet_HMR_3151  (mitochondria)

2761. (arm)
   3-oxooctanoyl-CoA + CoA → pmet_HMR_3153  (mitochondria)

2762. (arm)
   (2E)-hexenoyl-CoA + H2O → pmet_HMR_3157  (mitochondria)

2763. (arm)
   (S)-hydroxyhexanoyl-CoA + NAD+ → pmet_HMR_3158  (mitochondria)

2764. (arm)
   3-oxohexanoyl-CoA + CoA → pmet_HMR_3160  (mitochondria)

2765. (arm)
   (9E)-tetradecenoyl-CoA + 6 CoA + 5 FAD + 6 H2O + 6 NAD+ → pmet_HMR_3398  (mitochondria)

2766. (arm)
   (13Z)-octadecenoyl-CoA + 8 CoA + 7 FAD + 8 H2O + 8 NAD+ → pmet_HMR_3406  (mitochondria)

2767. (arm)
   (9E)-octadecenoyl-CoA + 8 CoA + 7 FAD + 8 H2O + 8 NAD+ → pmet_HMR_3407  (mitochondria)

2768. (arm)
   (7Z)-octadecenoyl-CoA + 8 CoA + 7 FAD + 8 H2O + 8 NAD+ → pmet_HMR_3408  (mitochondria)

2769. (arm)
   (6Z,9Z)-octadecadienoyl-CoA + 8 CoA + 6 FAD + 8 H2O + 8 NAD+ → pmet_HMR_3409  (mitochondria)

2770. (arm)
   9-eicosenoyl-CoA + 9 CoA + 8 FAD + 9 H2O + 9 NAD+ → pmet_HMR_3411  (mitochondria)

2771. (arm)
   (8Z,11Z)-eicosadienoyl-CoA + 9 CoA + 7 FAD + 9 H2O + 9 NAD+ → pmet_HMR_3413  (mitochondria)

2772. (arm)
   (5Z,8Z,11Z)-eicosatrienoyl-CoA + 9 CoA + 6 FAD + 9 H2O + 9 NAD+ → pmet_HMR_3414  (mitochondria)

2773. (arm)
   (11Z)-docosenoyl-CoA + 10 CoA + 9 FAD + 10 H2O + 10 NAD+ → pmet_HMR_3416  (mitochondria)

2774. (arm)
   (7Z,10Z,13Z,16Z)-docosatetraenoyl-CoA + 10 CoA + 6 FAD + 10 H2O + 10 NAD+ → pmet_HMR_3421  (mitochondria)

2775. (arm)
   (4Z,7Z,10Z,13Z,16Z)-docosapentaenoyl-CoA + 10 CoA + 5 FAD + 10 H2O + 10 NAD+ → pmet_HMR_3422  (mitochondria)

2776. (arm)
   (11Z,14Z)-eicosadienoyl-CoA + 9 CoA + 7 FAD + 9 H2O + 9 NAD+ → pmet_HMR_3423  (mitochondria)

2777. (arm)
   (13Z,16Z)-docosadienoyl-CoA + 10 CoA + 8 FAD + 10 H2O + 10 NAD+ → pmet_HMR_3424  (mitochondria)

2778. (arm)
   10,13,16-docosatrienoyl-CoA + 10 CoA + 7 FAD + 10 H2O + 10 NAD+ → pmet_HMR_3425  (mitochondria)

2779. (arm)
   8 CoA + 5 FAD + 8 H2O + linolenoyl-CoA + 8 NAD+ → pmet_HMR_3426  (mitochondria)

2780. (arm)
   (6Z,9Z,12Z,15Z)-octadecatetraenoyl-CoA + 8 CoA + 4 FAD + 8 H2O + 8 NAD+ → pmet_HMR_9719  (mitochondria)

2781. (arm)
   (8Z,11Z,14Z,17Z)-eicosatetraenoyl-CoA + 9 CoA + 5 FAD + 9 H2O + 9 NAD+ → pmet_HMR_3427  (mitochondria)

2782. (arm)
   (5Z,8Z,11Z,14Z,17Z)-eicosapentaenoyl-CoA + 9 CoA + 4 FAD + 9 H2O + 9 NAD+ → pmet_HMR_3428  (mitochondria)

2783. (arm)
   (7Z,10Z,13Z,16Z,19Z)-docosapentaenoyl-CoA + 10 CoA + 5 FAD + 10 H2O + 10 NAD+ → pmet_HMR_3429  (mitochondria)

2784. (arm)
   (4Z,7Z,10Z,13Z,16Z,19Z)-docosahexaenoyl-CoA + 10 CoA + 4 FAD + 10 H2O + 10 NAD+ → pmet_HMR_3430  (mitochondria)

2785. (arm)
   (11Z,14Z,17Z)-eicosatrienoyl-CoA + 9 CoA + 6 FAD + 9 H2O + 9 NAD+ → pmet_HMR_3431  (mitochondria)

2786. (arm)
   13,16,19-docosatrienoyl-CoA + 10 CoA + 7 FAD + 10 H2O + 10 NAD+ → pmet_HMR_3432  (mitochondria)

2787. (arm)
   10,13,16,19-docosatetraenoyl-CoA + 10 CoA + 6 FAD + 10 H2O + 10 NAD+ → pmet_HMR_3433  (mitochondria)

2788. (arm)
   FAD + heneicosanoyl-CoA → pmet_HMR_3170  (mitochondria)

2789. (arm)
   (2E)-heneicosenoyl-CoA + H2O → pmet_HMR_3171  (mitochondria)

2790. (arm)
   3-hydroxyheneicosanoyl-CoA + NAD+ → pmet_HMR_3172  (mitochondria)

2791. (arm)
   3-oxoheneicosanoyl-CoA + CoA → pmet_HMR_3173  (mitochondria)

2792. (arm)
   FAD + nonadecanoyl-CoA → pmet_HMR_3174  (mitochondria)

2793. (arm)
   (2E)-nonadecenoyl-CoA + H2O → pmet_HMR_3175  (mitochondria)

2794. (arm)
   3-hydroxynonadecanoyl-CoA + NAD+ → pmet_HMR_3176  (mitochondria)

2795. (arm)
   3-oxononadecanoyl-CoA + CoA → pmet_HMR_3177  (mitochondria)

2796. (arm)
   FAD + heptadecanoyl-CoA → pmet_HMR_3178  (mitochondria)

2797. (arm)
   (2E)-heptadecenoyl-CoA + H2O → pmet_HMR_3179  (mitochondria)

2798. (arm)
   3-hydroxyheptadecanoyl-CoA + NAD+ → pmet_HMR_3180  (mitochondria)

2799. (arm)
   3-oxoheptadecanoyl-CoA + CoA → pmet_HMR_3181  (mitochondria)

2800. (arm)
   FAD + pentadecanoyl-CoA → pmet_HMR_3182  (mitochondria)

2801. (arm)
   (2E)-pentadecenoyl-CoA + H2O → pmet_HMR_3183  (mitochondria)

2802. (arm)
   3-hydroxypentadecanoyl-CoA + NAD+ → pmet_HMR_3184  (mitochondria)

2803. (arm)
   3-oxopentadecanoyl-CoA + CoA → pmet_HMR_3185  (mitochondria)

2804. (arm)
   FAD + tridecanoyl-CoA → pmet_HMR_3186  (mitochondria)

2805. (arm)
   (2E)-tridecenoyl-CoA + H2O → pmet_HMR_3187  (mitochondria)

2806. (arm)
   3-hydroxytridecanoyl-CoA + NAD+ → pmet_HMR_3188  (mitochondria)

2807. (arm)
   3-oxotridecanoyl-CoA + CoA → pmet_HMR_3189  (mitochondria)

2808. (arm)
   FAD + undecanoyl-CoA → pmet_HMR_3190  (mitochondria)

2809. (arm)
   (2E)-undecenoyl-CoA + H2O → pmet_HMR_3191  (mitochondria)

2810. (arm)
   3-hydroxyundecanoyl-CoA + NAD+ → pmet_HMR_3192  (mitochondria)

2811. (arm)
   3-oxoundecanoyl-CoA + CoA → pmet_HMR_3193  (mitochondria)

2812. (arm)
   FAD + nonanoyl-CoA → pmet_HMR_3194  (mitochondria)

2813. (arm)
   (2E)-nonenoyl-CoA + H2O → pmet_HMR_3195  (mitochondria)

2814. (arm)
   3-hydroxynonanoyl-CoA + NAD+ → pmet_HMR_3196  (mitochondria)

2815. (arm)
   3-oxononanoyl-CoA + CoA → pmet_HMR_3197  (mitochondria)

2816. (arm)
   FAD + heptanoyl-CoA → pmet_HMR_3198  (mitochondria)

2817. (arm)
   (2E)-heptenoyl-CoA + H2O → pmet_HMR_3199  (mitochondria)

2818. (arm)
   3-hydroxyheptanoyl-CoA + NAD+ → pmet_HMR_3200  (mitochondria)

2819. (arm)
   3-oxoheptanoyl-CoA + CoA → pmet_HMR_3201  (mitochondria)

2820. (arm)
   (2E)-pentenoyl-CoA + H2O → pmet_HMR_3203  (mitochondria)

2821. (arm)
   3-hydroxypentanoyl-CoA + NAD+ → pmet_HMR_3204  (mitochondria)

2822. (arm)
   3-oxopentanoyl-CoA + CoA → pmet_HMR_3205  (mitochondria)

2823. (arm)
   (13Z)-eicosenoyl-CoA + FAD → pmet_HMR_3240  (mitochondria)

2824. (arm)
   H2O + trans,cis-2,13-eicosadienoyl-CoA → pmet_HMR_3241  (mitochondria)

2825. (arm)
   3(S)-hydroxy-13-cis-eicosenoyl-CoA + NAD+ → pmet_HMR_3242  (mitochondria)

2826. (arm)
   3-oxo-13-cis-eicosenoyl-CoA + CoA → pmet_HMR_3243  (mitochondria)

2827. (arm)
   cis-vaccenoyl-CoA + FAD → pmet_HMR_3244  (mitochondria)

2828. (arm)
   H2O + trans,cis-octadeca-2,11-dienoyl-CoA → pmet_HMR_3245  (mitochondria)

2829. (arm)
   (S)-3-hydroxy-11-cis-octadecenoyl-CoA + NAD+ → pmet_HMR_3246  (mitochondria)

2830. (arm)
   3-oxo-11-cis-octadecenoyl-CoA + CoA → pmet_HMR_3247  (mitochondria)

2831. (arm)
   FAD + palmitoleoyl-CoA → pmet_HMR_3250  (mitochondria)

2832. (arm)
   H2O + trans,cis-hexadeca-2,9-dienoyl-CoA → pmet_HMR_3252  (mitochondria)

2833. (arm)
   (S)-3-hydroxypalmitoleoyl-CoA + NAD+ → pmet_HMR_3254  (mitochondria)

2834. (arm)
   3-oxopalmitoleoyl-CoA + CoA → pmet_HMR_3256  (mitochondria)

2835. (arm)
   (7Z)-tetradecenoyl-CoA + FAD → pmet_HMR_3258  (mitochondria)

2836. (arm)
   H2O + trans,cis-myristo-2,7-dienoyl-CoA → pmet_HMR_3260  (mitochondria)

2837. (arm)
   cis-(3S)-hydroxytetradec-7-enoyl-CoA + NAD+ → pmet_HMR_3262  (mitochondria)

2838. (arm)
   3-oxomyrist-7-enoyl-CoA + CoA → pmet_HMR_3264  (mitochondria)

2839. (arm)
   (2E)-dodecenoyl-CoA → pmet_HMR_3272  (mitochondria)

2840. (arm)
   (13Z)-eicosenoyl-CoA + O2 → pmet_HMR_3356  (peroxisome)

2841. (No1)
   12.5957 prot_O15254 + pmet_HMR_3356 → H2O2 + trans,cis-2,13-eicosadienoyl-CoA  (peroxisome)

2842. (No1)
   H2O + trans,cis-2,13-eicosadienoyl-CoA + 1.52877e-07 prot_Q08426 → 3(S)-hydroxy-13-cis-eicosenoyl-CoA  (peroxisome)

2843. (arm)
   3(S)-hydroxy-13-cis-eicosenoyl-CoA + NAD+ → pmet_HMR_3358  (peroxisome)

2844. (No1)
   1.52877e-07 prot_Q08426 + pmet_HMR_3358 → 3-oxo-13-cis-eicosenoyl-CoA + H+ + NADH  (peroxisome)

2845. (arm)
   3-oxo-13-cis-eicosenoyl-CoA + CoA → pmet_HMR_3359  (peroxisome)

2846. (No1)
   1.87688e-05 prot_P09110 + pmet_HMR_3359 → acetyl-CoA + cis-vaccenoyl-CoA  (peroxisome)

2847. (arm)
   cis-vaccenoyl-CoA + O2 → pmet_HMR_3360  (peroxisome)

2848. (No1)
   12.5957 prot_O15254 + pmet_HMR_3360 → H2O2 + trans,cis-octadeca-2,11-dienoyl-CoA  (peroxisome)

2849. (No1)
   H2O + trans,cis-octadeca-2,11-dienoyl-CoA + 1.52877e-07 prot_Q08426 → (S)-3-hydroxy-11-cis-octadecenoyl-CoA  (peroxisome)

2850. (arm)
   (S)-3-hydroxy-11-cis-octadecenoyl-CoA + NAD+ → pmet_HMR_3362  (peroxisome)

2851. (No1)
   1.52877e-07 prot_Q08426 + pmet_HMR_3362 → 3-oxo-11-cis-octadecenoyl-CoA + H+ + NADH  (peroxisome)

2852. (arm)
   3-oxo-11-cis-octadecenoyl-CoA + CoA → pmet_HMR_3363  (peroxisome)